One subsystem of blankName (saracardoso/Metabolic_Models), a genome-scale metabolic model of Homo sapiens: 14 reactions and 4 genes.

- biocytin + H2O → biotin + lysine in the nucleus. MAR07662 (EC 3.5.1.12), encoded by BTD.
- biocytin + H2O → biotin + lysine in the extracellular. MAR07663 (EC 3.5.1.12), encoded by BTD.
- biocytin + H2O → biotin + lysine in the cytosol. MAR07661 (EC 3.5.1.12), encoded by BTD.
- ATP + biotin + H+ → biotinyl-5-AMP + PPi in the cytosol. MAR07668 (EC 6.3.4.9, 6.3.4.10, 6.3.4.11, 6.3.4.15), encoded by HLCS.
- apoC-lys + biotinyl-5-AMP → AMP + apoC-lys_btn + H+ in the cytosol. MAR07670 (EC 6.3.4.9, 6.3.4.10, 6.3.4.11, 6.3.4.15), encoded by HLCS.
- apoC-lys_btn + H2O → MAM00185c + biocytin in the cytosol. MAR07671 (EC 3.4.-.-), no gene assigned.
- MAM00185c + lysine → apoC-lys + H+ + H2O in the cytosol. MAR07669, no gene assigned.
- apoC-lys_btn + ATP + HCO3- → ADP + carboxybiotin-carboxyl-carrier + H+ + Pi in the cytosol. MAR07672 (EC 6.3.4.14), encoded by ACACB or ACACA.
- acetyl-CoA + carboxybiotin-carboxyl-carrier → apoC-lys_btn + malonyl-CoA in the cytosol. MAR07673 (EC 6.4.1.2), encoded by ACACB or ACACA.
- lysine + MAM00185m → H+ + H2O + apoC-lys in the mitochondria. Apocarboxylase Formation, Mitochondrial, no gene assigned.
- apoC-lys + biotinyl-5-AMP → AMP + H+ + apoC-lys_btn in the mitochondria. Holocarboxylase Synthestase (Biotin Protein Ligase), Mitochondrial (EC 3.5.1.12), encoded by HLCS.
- H2O + apoC-lys_btn → MAM00185m + biocytin in the mitochondria. Proteolysis of ApoC-Lys-Biotin, Mitochondrial, no gene assigned.
- H2O + biocytin → lysine + biotin in the mitochondria. Biotinidase (Biotin), Mitochondrial (EC 3.5.1.12), encoded by BTD. PMID 12459313, 15059618.
- ATP + H+ + biotin → PPi + biotinyl-5-AMP in the mitochondria. Biotin-[Acetyl Coenzyme A-Carboxylase] Ligase, Mitochondrial (EC 6.3.4.15), encoded by HLCS. PMID 12459313, 7842009.

Subsystem: Biotin metabolism